407148.6 (emmamglass/PATHGENN): Glycerolipid metabolism
Organism: Campylobacter jejuni subsp. jejuni 81116
4 reactions and 4 genes.
The model file names no subsystems; reactions are grouped by the subsystem or pathway that their identifiers have in BiGG, VMH, KEGG or MetaCyc, so a group may be only a fragment of its pathway.
Gene identifiers with a prefix, such as rxy:Rxyl_0854, appear to be sequence matches in KEGG and can belong to other species.

1. Phosphatidylglycerol:Membrane-Derived-Oligosaccharide-D-Glucose Glycerophosphotransferase (rxn06850_c), EC 2.7.8.20
   Diglucosyl-diacylglycerol + Phosphatidylglycerol <=> Glycerophosphoglycoglycerolipid + 1,2-Diacyl-sn-glycerol  (cytosol)
   Genes: rxy:Rxyl_0854

2. UDPglucose:1,2-diacylglycerol 3-D-glucosyltransferase (rxn06219_c), EC 2.4.1.157, 2.4.1.336
   UDP-glucose + 1,2-Diacyl-sn-glycerol <=> Glcbeta1->3acyl2Gro + UDP  (cytosol)
   Genes: mpz:Marpi_0366

3. ATP:1,2-diacylglycerol 3-phosphotransferase (rxn06139_c), EC 2.7.1.107
   ATP + 1,2-Diacyl-sn-glycerol <=> 1,2-diacyl-sn-glycerol 3-phosphate + ADP + H+  (cytosol)
   Genes: cjj:CJJ81176_0284 or apr:Apre_0330

4. Sn-Glycerol-3-Phosphate Phosphohydrolase (rxn00610_c), EC 3.1.3.21
   Glycerol-3-phosphate + H2O => Glycerol + Phosphate  (cytosol)